peptidoglycan maturation (meso-diaminopimelate containing) in an organism or community that the file does not name
Subsystem of agita_genomic (mishakula-group/Dechloromonas_agitata_GSM), a genome-scale metabolic model of an organism or community that the file does not name. It holds 5 reactions and 3 genes.

1. murein D,D-carboxypeptidase (murein5px4p) (periplasm), EC 3.4.16.4
   D-Alanine-c0 + two disacharide linked murein units, tetrapeptide corsslinked tetrapeptide (A2pm->D-ala) (middle of chain)-c0 => H2O-c0 + two disacharide linked murein units, pentapeptide crosslinked tetrapeptide (A2pm->D-ala) (middle of chain)-c0  (cytosol)
   Genes: NZ_KI912532_1_1680153_1681781 or NZ_KI912532_1_640403_642646 or NZ_KI912532_1_769234_770976

2. murein D,D-carboxypeptidase (murein5p5p) (periplasm), EC 3.4.16.4
   H2O-c0 + two linked disacharide pentapeptide murein units (uncrosslinked, middle of chain)-c0 <=> D-Alanine-c0 + two linked disacharide pentapeptide and tetrapeptide murein units (uncrosslinked, middle of chain)-c0  (cytosol)
   Genes: NZ_KI912532_1_1680153_1681781 or NZ_KI912532_1_640403_642646 or NZ_KI912532_1_769234_770976

3. murein D,D-carboxypeptidase (murein5px4px4p) (periplasm), EC 3.4.16.4
   D-Alanine-c0 + three disacharide linked murein units (tetrapeptide crosslinked tetrapeptide (A2pm->D-ala) & tetrapeptide corsslinked tetrapeptide (A2pm->D-ala)) (middle of chain)-c0 => H2O-c0 + three disacharide linked murein units (pentapeptide crosslinked tetrapeptide (A2pm->D-ala) tetrapeptide corsslinked tetrapeptide (A2pm->D-ala)) (middle of chain)-c0  (cytosol)
   Genes: NZ_KI912532_1_1680153_1681781 or NZ_KI912532_1_640403_642646 or NZ_KI912532_1_769234_770976

4. murein D,D-carboxypeptidase (murein5p4p) (periplasm), EC 3.4.16.4
   H2O-c0 + two linked disacharide pentapeptide and tetrapeptide murein units (uncrosslinked, middle of chain)-c0 <=> D-Alanine-c0 + two linked disacharide tetrapeptide murein units (uncrosslinked, middle of chain)-c0  (cytosol)
   Genes: NZ_KI912532_1_1680153_1681781 or NZ_KI912532_1_640403_642646 or NZ_KI912532_1_769234_770976

5. murein D,D-carboxypeptidase (murein5p3p) (periplasm), EC 3.4.16.4
   H2O-c0 + two linked disacharide pentapeptide and tripeptide murein units (uncrosslinked, middle of chain)-c0 <=> D-Alanine-c0 + two linked disacharide tetrapeptide and tripeptide murein units (uncrosslinked, middle of chain)-c0  (cytosol)
   Genes: NZ_KI912532_1_1680153_1681781 or NZ_KI912532_1_640403_642646 or NZ_KI912532_1_769234_770976

Genes: NZ_KI912532_1_1680153_1681781, NZ_KI912532_1_640403_642646, NZ_KI912532_1_769234_770976